AGORA2 Escherichia coli H299: Starch and sucrose metabolism
Organism: Escherichia coli H299
26 reactions and 28 genes.

1. 1,4-beta-D-Glucan glucohydrolase (BGLA), EC 3.2.1.21
   cellobiose + Water → 2 D-glucose  (cytosol)
   Genes: WP_000871483.1

2. beta-glucosidase (methyl-alpha-D-glucoside) (MADGBG), EC 3.2.1.21
   Water + alpha-Methyl-D-glucoside ⇌ D-glucose + methanol  (cytosol)
   Genes: WP_000871483.1

3. beta-glucosidase (MBDGBG), EC 3.2.1.21
   Water + beta-Methylglucoside ⇌ D-glucose + methanol  (cytosol)
   Genes: WP_000871483.1

4. Maltose phosphorylase (MLTP4), EC 2.4.1.8
   Maltose + hydrogenphosphate ⇌ beta D-Glucose 1-phosphate + D-glucose  (cytosol)
   Genes: ECOG_RS15180 and ECOG_RS15180

5. alpha,alpha-Trehalose:orthophosphate beta-D-glucosyltransferase (TREGLUDR2), EC 2.4.1.64
   hydrogenphosphate + Trehalose ⇌ beta D-Glucose 1-phosphate + D-glucose  (cytosol)
   Genes: ECOG_RS15180 and ECOG_RS15180

6. Sucrose:sucrose 1F-beta-D-fructosyltransferase (S1FBFRCTSLT)
   2 Sucrose ⇌ 1F-beta-D-Fructosylsucrose + D-glucose  (cytosol)
   Genes: ECOG_RS16945 or WP_001317750.1

7. beta-glucoside kinase, cellobiose kinase (CELLBK)
   ATP + cellobiose → 6-Phospho-beta-D-glucosyl-(1,4)-D-glucose + ADP + proton  (cytosol)
   Genes: ECOG_RS16140 or WP_001116587.1

8. glycogen synthase (ADPGlc) (GLCS1), EC 2.4.1.21
   ADP alpha-D-glucoside(2-) → ADP + Glycogen + proton  (cytosol)
   Genes: ECOG_RS0126555

9. glycogen phosphorylase (GLCP)
   Glycogen + hydrogenphosphate → D-Glucose 1-phosphate  (cytosol)
   Genes: (ECOG_RS04595 or WP_000081881.1) or (WP_000993444.1 or ECOG_RS04505)

10. 3 phospho D glyceroyl phosphate alpha D glucose 1 phosphate 6 phosphotransferase (G16BPS)
   3-Phospho-D-glyceroyl phosphate + D-Glucose 1-phosphate ⇌ 3-Phospho-D-glycerate + Alpha-D-Glucose 1,6-bisphosphate  (cytosol)
   Genes: ECOG_RS01740

11. Maltodextrin phosphorylase (maltopentaose) (MLTP1), EC 2.4.1.1
   maltopentaose + hydrogenphosphate ⇌ D-Glucose 1-phosphate + Maltotetraose  (cytosol)
   Genes: ECOG_RS04595 or WP_000081881.1

12. Maltodextrin phosphorylase (maltohexaose) (MLTP2), EC 2.4.1.1
   Maltohexaose + hydrogenphosphate ⇌ D-Glucose 1-phosphate + maltopentaose  (cytosol)
   Genes: ECOG_RS04595 or WP_000081881.1

13. Maltodextrin phosphorylase (maltoheptaose) (MLTP3), EC 2.4.1.1
   maltoheptaose + hydrogenphosphate ⇌ D-Glucose 1-phosphate + Maltohexaose  (cytosol)
   Genes: ECOG_RS04595 or WP_000081881.1

14. Amylomaltase (maltohexaose) (AMALT4), EC 2.4.1.25
   Maltose + Maltohexaose → D-glucose + maltoheptaose  (cytosol)
   Genes: ECOG_RS04600

15. Amylomaltase (maltopentaose) (AMALT3), EC 2.4.1.25
   Maltose + maltopentaose → D-glucose + Maltohexaose  (cytosol)
   Genes: ECOG_RS04600

16. Amylomaltase (maltotetraose) (AMALT2), EC 2.4.1.25
   Maltose + Maltotetraose → D-glucose + maltopentaose  (cytosol)
   Genes: ECOG_RS04600

17. maltose-6-phosphate hydrolase (MALT6PH), EC 3.2.1.122
   Water + Maltose 6-phosphate → D-Glucose 6-phosphate + D-glucose  (cytosol)

18. alpha,alpha-trehalose-phosphate synthase (UDP-forming) (TRE6PS), EC 2.4.1.15
   D-Glucose 6-phosphate + UDPglucose → proton + alpha,alpha-Trehalose 6-phosphate + UDP  (cytosol)
   Genes: ECOG_RS12490

19. trehalose-6-phosphate hydrolase (TRE6PH), EC 3.2.1.93
   Water + alpha,alpha-Trehalose 6-phosphate → D-Glucose 6-phosphate + D-glucose  (cytosol)
   Genes: ECOG_RS22340

20. trehalose-phosphatase (TRE6PP), EC 3.1.3.12
   Water + alpha,alpha-Trehalose 6-phosphate → hydrogenphosphate + Trehalose  (cytosol)
   Genes: ECOG_RS12485

21. maltose trehalose isomerase (MTI), EC 5.4.99.16
   Trehalose ⇌ Maltose  (cytosol)
   Genes: ECOG_RS07085 or WP_000049098.1

22. Amylomaltase (maltotriose) (AMALT1), EC 2.4.1.25
   Maltose + maltotriose → D-glucose + Maltotetraose  (cytosol)
   Genes: ECOG_RS04600

23. Alpha-Glucosidase (MALT), EC 3.2.1.20
   Water + Maltose → 2 D-glucose  (cytosol)
   Genes: WP_000695459.1 or ECOG_RS19865

24. maltose O-acetyltransferase (MALTATr), EC 2.3.1.79
   Acetyl-CoA + Maltose ⇌ Acetyl-maltose + Coenzyme A  (cytosol)
   Genes: WP_000102564.1 or ECOG_RS19585

25. Alpha, Alpha-Trehalase (TREH), EC 3.2.1.28
   Water + Trehalose → 2 D-glucose  (cytosol)
   Genes: (WP_000934216.1 or ECOG_RS15790) or ECOG_RS04040 or (WP_000945910.1 or ECOG_RS13825)

26. UDPglucose Pyrophosphohydrolase (UDPGP), EC 3.6.1.45, 3.6.1.8, 3.6.1.9
   Water + UDPglucose → D-Glucose 1-phosphate + 2 proton + UMP  (cytosol)
   Genes: ECOG_RS19485